KBase model GCF_000214435.1: D-Glutamine and D-glutamate metabolism
Organism: Desulfotomaculum nigrificans CO-1-SRB
3 reactions and 3 genes.
The model file names no subsystems; reactions are grouped by the subsystem or pathway that their identifiers have in BiGG, VMH, KEGG or MetaCyc, so a group may be only a fragment of its pathway.

1. UDP-N-acetylmuramate:L-alanine ligase (ADP-forming), EC 6.3.2.8
   ATP + L-Alanine + UDP-MurNAc => ADP + Phosphate + H+ + UDP-N-acetylmuramoyl-L-alanine  (cytosol)
   Genes: DESCA_RS11990

2. UDP-N-acetylmuramoyl-L-alanine:D-glutamate ligase(ADP-forming), EC 6.3.2.9
   ATP + D-Glutamate + UDP-N-acetylmuramoyl-L-alanine => ADP + Phosphate + H+ + UDP-N-acetylmuramoyl-L-alanyl-D-glutamate  (cytosol)
   Genes: DESCA_RS12005

3. glutamate racemase, EC 5.1.1.3
   L-Glutamate <=> D-Glutamate  (cytosol)
   Genes: DESCA_RS10180